Reactions with no subsystem in Carnobacterium maltaromaticum (part 1 of 3)
Subsystem of Carnobacterium_maltaromaticum_S42_bc37__testmultiplegenomes.RAST.fbamodel (TheMEMOLab/SalmonMicrobialGenomeAtlas_SMGA), a genome-scale metabolic model of Carnobacterium maltaromaticum. It holds 266 reactions and 309 genes.

- NADH + H+ + 2-Demethylmenaquinone 8 => NAD + 2-Demethylmenaquinol 8 in the cytosol_0. quinone reductase (EC 1.6.5.2, 1.6.5.3), encoded by Carnobacterium_maltaromaticum_S42_bc37__testmultiplegenomes.RAST.CDS.1933 or Carnobacterium_maltaromaticum_S42_bc37__testmultiplegenomes.RAST.CDS.2719 or Carnobacterium_maltaromaticum_S42_bc37__testmultiplegenomes.RAST.CDS.1086 or Carnobacterium_maltaromaticum_S42_bc37__testmultiplegenomes.RAST.CDS.1085 or Carnobacterium_maltaromaticum_S42_bc37__testmultiplegenomes.RAST.CDS.901 or Carnobacterium_maltaromaticum_S42_bc37__testmultiplegenomes.RAST.CDS.1932.
- L-Lactate + Ubiquinone-8 => Pyruvate + Ubiquinol-8 in the cytosol_0. lactate oxidation (EC 1.1.2.3), encoded by Carnobacterium_maltaromaticum_S42_bc37__testmultiplegenomes.RAST.CDS.577 or Carnobacterium_maltaromaticum_S42_bc37__testmultiplegenomes.RAST.CDS.760 or Carnobacterium_maltaromaticum_S42_bc37__testmultiplegenomes.RAST.CDS.576 or Carnobacterium_maltaromaticum_S42_bc37__testmultiplegenomes.RAST.CDS.932 or Carnobacterium_maltaromaticum_S42_bc37__testmultiplegenomes.RAST.CDS.1615 or Carnobacterium_maltaromaticum_S42_bc37__testmultiplegenomes.RAST.CDS.761.
- Pyruvate + UTP => UDP + Phosphoenolpyruvate + H+ in the cytosol_0. UTP pyruvate 2 O phosphotransferase (EC 2.7.1.40), encoded by Carnobacterium_maltaromaticum_S42_bc37__testmultiplegenomes.RAST.CDS.1786 or Carnobacterium_maltaromaticum_S42_bc37__testmultiplegenomes.RAST.CDS.1784 or Carnobacterium_maltaromaticum_S42_bc37__testmultiplegenomes.RAST.CDS.1785.
- Pyruvate + CTP => Phosphoenolpyruvate + H+ + CDP in the cytosol_0. CTP pyruvate 2 O phosphotransferase (EC 2.7.1.40), encoded by Carnobacterium_maltaromaticum_S42_bc37__testmultiplegenomes.RAST.CDS.1786 or Carnobacterium_maltaromaticum_S42_bc37__testmultiplegenomes.RAST.CDS.1784 or Carnobacterium_maltaromaticum_S42_bc37__testmultiplegenomes.RAST.CDS.1785.
- D-Arabinose + Pyruvate => KDO in the cytosol_0. 3 deoxy D manno octulosonate D arabinose lyase pyruvate forming (EC 4.1.2.23), encoded by unknown gene.
- CO2 + Acetyl-CoA + H+ + Reducedferredoxin => CoA + Pyruvate + Oxidizedferredoxin in the cytosol_0. pyruvate ferredoxin oxidoreductase (EC 1.2.7.1), encoded by Carnobacterium_maltaromaticum_S42_bc37__testmultiplegenomes.RAST.CDS.3508 or Carnobacterium_maltaromaticum_S42_bc37__testmultiplegenomes.RAST.CDS.3507.
- 2 H+ + 2 Reducedferredoxin <=> 2 Oxidizedferredoxin + H2 in the cytosol_0. hydrogen ferredoxin oxidoreductase (EC 1.12.7.2, 1.12.99.-), encoded by (Carnobacterium_maltaromaticum_S42_bc37__testmultiplegenomes.RAST.CDS.1025 or Carnobacterium_maltaromaticum_S42_bc37__testmultiplegenomes.RAST.CDS.1026) or Carnobacterium_maltaromaticum_S42_bc37__testmultiplegenomes.RAST.CDS.2013 or (Carnobacterium_maltaromaticum_S42_bc37__testmultiplegenomes.RAST.CDS.2003 or Carnobacterium_maltaromaticum_S42_bc37__testmultiplegenomes.RAST.CDS.2002) or Carnobacterium_maltaromaticum_S42_bc37__testmultiplegenomes.RAST.CDS.2004.
- NAD + Dihydrolipoamide <=> NADH + H+ + Lipoamide in the cytosol_0. Dihydrolipoamide:NAD+ oxidoreductase (EC 1.8.1.4), encoded by Carnobacterium_maltaromaticum_S42_bc37__testmultiplegenomes.RAST.CDS.1613 or Carnobacterium_maltaromaticum_S42_bc37__testmultiplegenomes.RAST.CDS.1614.
- ATP + CoA + fa6 => PPi + AMP + fa6coa in the cytosol_0. FACOAL160(ISO) (EC 6.2.1.3), encoded by Carnobacterium_maltaromaticum_S42_bc37__testmultiplegenomes.RAST.CDS.202.
- 24 CDPglycerol + Diglucosyl-1,2 diisohexadecanoylglycerol <=> 24 CMP + 24 H+ + Isohexadecanoyllipoteichoic acid (n=24), linked, unsubstituted in the cytosol_0. isohexadecanoyl-lipoteichoic acid synthesis (n=24), linked, unsubstituted (EC 2.7.8.12), encoded by Carnobacterium_maltaromaticum_S42_bc37__testmultiplegenomes.RAST.CDS.921.
- 24 ATP + 24 D-Alanine + Isohexadecanoyllipoteichoic acid (n=24), linked, unsubstituted => 24 PPi + 24 AMP + 48 H+ + Isohexadecanoyllipoteichoic acid (n=24), linked, D-alanine substituted in the cytosol_0. isohexadecanoyl-lipoteichoic acid synthesis (n=24), unlinked, D-alanine substituted, encoded by Carnobacterium_maltaromaticum_S42_bc37__testmultiplegenomes.RAST.CDS.2558.
- 24 UDP-glucose + Isohexadecanoyllipoteichoic acid (n=24), linked, unsubstituted <=> 24 UDP + Isohexadecanoyllipoteichoic acid (n=24), linked, glucose substituted in the cytosol_0. isohexadecanoyl-lipoteichoic acid synthesis (n=24), linked, glucose substituted (EC 2.4.1.52), encoded by Carnobacterium_maltaromaticum_S42_bc37__testmultiplegenomes.RAST.CDS.18 or Carnobacterium_maltaromaticum_S42_bc37__testmultiplegenomes.RAST.CDS.17 or Carnobacterium_maltaromaticum_S42_bc37__testmultiplegenomes.RAST.CDS.19.
- 24 UDP-N-acetylglucosamine + Isohexadecanoyllipoteichoic acid (n=24), linked, unsubstituted <=> 24 UDP + Isohexadecanoyllipoteichoic acid (n=24), linked, N-acetyl-D-glucosamine in the cytosol_0. isohexadecanoyl-lipoteichoic acid synthesis (n=24), linked, N-acetylglucosamine substituted (EC 2.7.8.-), encoded by Carnobacterium_maltaromaticum_S42_bc37__testmultiplegenomes.RAST.CDS.3093 or Carnobacterium_maltaromaticum_S42_bc37__testmultiplegenomes.RAST.CDS.3094.
- CoA + Myristoyl-ACP <=> Myristoyl-CoA + ACP in the cytosol_0. Acyl carrier protein acetyltransferase, encoded by Carnobacterium_maltaromaticum_S42_bc37__testmultiplegenomes.RAST.CDS.2357 or Carnobacterium_maltaromaticum_S42_bc37__testmultiplegenomes.RAST.CDS.2358.
- CoA + H+ + Octodecanoyl-ACP <=> strcoa + ACP in the cytosol_0. stearyl-ACP:[acyl-carrier-protein] transferase (EC 2.3.1.3), encoded by (Carnobacterium_maltaromaticum_S42_bc37__testmultiplegenomes.RAST.CDS.2358 or Carnobacterium_maltaromaticum_S42_bc37__testmultiplegenomes.RAST.CDS.2357) or Carnobacterium_maltaromaticum_S42_bc37__testmultiplegenomes.RAST.CDS.612.
- ATP + ACP + hexadecenoate => PPi + AMP + 2 H+ + Hexadecenoyl-ACP in the cytosol_0. acyl-[acyl-carrier-protein] synthetase  (n-C16:1) (EC 6.2.1.20), encoded by Carnobacterium_maltaromaticum_S42_bc37__testmultiplegenomes.RAST.CDS.1745 or Carnobacterium_maltaromaticum_S42_bc37__testmultiplegenomes.RAST.CDS.2360.
- ATP + ddca + ACP => PPi + AMP + H+ + Dodecanoyl-ACP in the cytosol_0. laurate acyl carrier protein ligase (EC 6.2.1.20), encoded by Carnobacterium_maltaromaticum_S42_bc37__testmultiplegenomes.RAST.CDS.2360 or Carnobacterium_maltaromaticum_S42_bc37__testmultiplegenomes.RAST.CDS.1745.
- Glycerol-3-phosphate + Dodecanoyl-ACP => ACP + 1-dodecanoyl-sn-glycerol 3-phosphate in the cytosol_0. glycerol-3-phosphate acyltransferase (C12:0) (EC 2.3.1.15), encoded by Carnobacterium_maltaromaticum_S42_bc37__testmultiplegenomes.RAST.CDS.2360 or Carnobacterium_maltaromaticum_S42_bc37__testmultiplegenomes.RAST.CDS.1745.
- ATP + ACP + tetradecenoate => PPi + AMP + 2 H+ + Tetradecenoyl-ACP in the cytosol_0. acyl-[acyl-carrier-protein] synthetase  (n-C14:1) (EC 6.2.1.20), encoded by Carnobacterium_maltaromaticum_S42_bc37__testmultiplegenomes.RAST.CDS.1745 or Carnobacterium_maltaromaticum_S42_bc37__testmultiplegenomes.RAST.CDS.2360.
- 2 H+ + Glycerol-3-phosphate + Tetradecenoyl-ACP => ACP + 1-tetradec-7-enoyl-sn-glycerol 3-phosphate in the cytosol_0. glycerol-3-phosphate acyltransferase (C14:1) (EC 2.3.1.15), encoded by Carnobacterium_maltaromaticum_S42_bc37__testmultiplegenomes.RAST.CDS.1745 or Carnobacterium_maltaromaticum_S42_bc37__testmultiplegenomes.RAST.CDS.2360.
- 0.219088 L-Glutamate + DNA replication + 0.120677 L-Tyrosine + 0.00280616 NAD + 0.00280616 Riboflavin + 0.50987 Glycine + 0.00280616 Putrescine + 0.0210225 TTP + 0.011024 dGTP + 0.00280616 Calomide + 0.00280616 Sulfate + 0.00280616 Mg + 0.285438 L-Lysine + 0.00280616 Tetrahydrofolate + 0.00280616 Ubiquinone-8 + 0.011024 dCTP + 0.00280616 ACP + Protein biosynthesis + 35.5403 H2O + 0.184355 L-Proline + 0.00280616 FMN + 0.135407 GTP + 0.00280616 UDP-N-acetylglucosamine + 0.0311453 Phosphatidylglycerol dioctadecanoyl + 0.00280616 10-Formyltetrahydrofolate + 0.427934 L-Alanine + 0.00280616 Co2+ + RNA transcription + 0.00280616 5-Methyltetrahydrofolate + 0.00280616 BIOT + 0.00280616 Cu2+ + 0.00280616 GSH + 0.00280616 FAD + 0.375389 L-Leucine + 0.241799 L-Isoleucine + 0.00280616 Siroheme + 0.00280616 Fe2+ + 0.0792636 L-Histidine + 0.127801 L-Methionine + 0.219088 L-Glutamine + 0.0311453 Stearoylcardiolipin (B. subtilis) + 0.00280616 Menaquinone 8 + 0.00280616 fe3 + 0.00280616 NADP + 0.154519 L-Phenylalanine + 0.00280616 TPP + 0.0472019 L-Tryptophan + 0.0250106 core oligosaccharide lipid A + 0.00280616 CoA + 0.179456 L-Serine + 0.352233 L-Valine + 0.00280616 Ca2+ + 0.00280616 K+ + 0.00280616 S-Adenosyl-L-methionine + 0.0250106 Bactoprenyl diphosphate + 0.00280616 Heme + 0.00280616 Spermidine + 0.0761465 L-Cysteine + 0.200831 L-Aspartate + 0.00280616 Cl- + 0.0908319 UTP + 0.0210225 dATP + 0.0311453 phosphatidylethanolamine dioctadecanoyl + 0.00280616 Pyridoxal phosphate + 0.0841036 CTP + 0.211073 L-Threonine + 0.246697 L-Arginine + 0.00280616 Mn2+ + 0.200831 L-Asparagine + 0.0250106 Peptidoglycan polymer (n subunits) + 40.1102 ATP + 0.00280616 Zn2+ + 0.00280616 2-Demethylmenaquinone 8 => Biomass + 0.0250106 Peptidoglycan polymer (n-1 subunits) + 39.9972 Phosphate + 40 ADP + 40 H+ + 0.00280616 Cobinamide + 0.484611 PPi + 0.00280616 apo-ACP + 0.00280616 Dimethylbenzimidazole in the cytosol_0. GramNegativeBiomass auto biomass, no gene assigned.
- Undecaprenyl-diphospho-N-acetylmuramoyl--N-acetylglucosamine-L-ala-D-glu-meso-2-6-diaminopimeloyl-D-ala-D-ala + Peptidoglycan polymer (n-1 subunits) <=> Bactoprenyl diphosphate + Peptidoglycan polymer (n subunits) in the cytosol_0. Peptidoglycan subunit synthesis, encoded by Carnobacterium_maltaromaticum_S42_bc37__testmultiplegenomes.RAST.CDS.2533 or Carnobacterium_maltaromaticum_S42_bc37__testmultiplegenomes.RAST.CDS.1314 or Carnobacterium_maltaromaticum_S42_bc37__testmultiplegenomes.RAST.CDS.2532 or Carnobacterium_maltaromaticum_S42_bc37__testmultiplegenomes.RAST.CDS.1849 or Carnobacterium_maltaromaticum_S42_bc37__testmultiplegenomes.RAST.CDS.1848 or Carnobacterium_maltaromaticum_S42_bc37__testmultiplegenomes.RAST.CDS.1847 or Carnobacterium_maltaromaticum_S42_bc37__testmultiplegenomes.RAST.CDS.2534.
- H2O + 1-tetradec-7-enoyl-sn-glycerol 3-phosphate => 2 H+ + Glycerol-3-phosphate + tetradecenoate in the cytosol_0. Lysophospholipase L1 (2-acylglycerophosphotidate, n-C14:1) (periplasm) (EC 3.1.1.5), encoded by Carnobacterium_maltaromaticum_S42_bc37__testmultiplegenomes.RAST.CDS.99.
- Glycerol-3-phosphate + Menaquinone 8 => Glycerone-phosphate + Menaquinol 8 in the cytosol_0. glycerol-3-phosphate dehydrogenase (menaquinone-8) (EC 1.1.99.5), encoded by Carnobacterium_maltaromaticum_S42_bc37__testmultiplegenomes.RAST.CDS.1262.
- Nitrite + 2 H+ + 3 Menaquinol 8 => NH3 + 2 H2O + 3 Menaquinone 8 in the cytosol_0. nitrite Reductase (Menaquinole-8, periplasm), encoded by unknown gene.
- NADH + H+ + Menaquinone 8 => NAD + Menaquinol 8 in the cytosol_0. NADH dehydrogenase (menaquinone-8 & 0 protons) (EC 1.6.5.3), encoded by Carnobacterium_maltaromaticum_S42_bc37__testmultiplegenomes.RAST.CDS.1932 or Carnobacterium_maltaromaticum_S42_bc37__testmultiplegenomes.RAST.CDS.901 or Carnobacterium_maltaromaticum_S42_bc37__testmultiplegenomes.RAST.CDS.1086 or Carnobacterium_maltaromaticum_S42_bc37__testmultiplegenomes.RAST.CDS.1085 or Carnobacterium_maltaromaticum_S42_bc37__testmultiplegenomes.RAST.CDS.1933 or Carnobacterium_maltaromaticum_S42_bc37__testmultiplegenomes.RAST.CDS.2719.
- L-Lactate + Menaquinone 8 => Pyruvate + Menaquinol 8 in the cytosol_0. L-Lactate dehydrogenase (menaquinone) (EC 1.1.2.3), encoded by Carnobacterium_maltaromaticum_S42_bc37__testmultiplegenomes.RAST.CDS.1615 or Carnobacterium_maltaromaticum_S42_bc37__testmultiplegenomes.RAST.CDS.761 or Carnobacterium_maltaromaticum_S42_bc37__testmultiplegenomes.RAST.CDS.576 or Carnobacterium_maltaromaticum_S42_bc37__testmultiplegenomes.RAST.CDS.760 or Carnobacterium_maltaromaticum_S42_bc37__testmultiplegenomes.RAST.CDS.577 or Carnobacterium_maltaromaticum_S42_bc37__testmultiplegenomes.RAST.CDS.932.
- Glycerol-3-phosphate + CDP-1,2-diisopentadecanoylglycerol <=> CMP + Diisopentadecanoylphosphatidylglycerophosphate in the cytosol_0. isopentadecanoyl-CDPdiacylglycerol:sn-glycerol-3-phosphate 3-phosphatidyltransferase (EC 2.7.8.5), encoded by Carnobacterium_maltaromaticum_S42_bc37__testmultiplegenomes.RAST.CDS.2453.
- H2O + 2-dodecanoyl-sn-glycerol 3-phosphate <=> 2 H+ + Glycerol-3-phosphate + ddca in the cytosol_0. Lysophospholipase L2 (2-acylglycerophosphotidate, n-C12:0) (EC 3.1.1.5), encoded by Carnobacterium_maltaromaticum_S42_bc37__testmultiplegenomes.RAST.CDS.99.
- H2O + 1-dodecanoyl-sn-glycerol 3-phosphate <=> H+ + Glycerol-3-phosphate + ddca in the cytosol_0. Lysophospholipase L1 (2-acylglycerophosphotidate, n-C12:0) (periplasm) (EC 3.1.1.5), encoded by Carnobacterium_maltaromaticum_S42_bc37__testmultiplegenomes.RAST.CDS.99.
- H2O + 2-octadec-11-enoyl-sn-glycerol 3-phosphate <=> 2 H+ + Glycerol-3-phosphate + octadecenoate in the cytosol_0. Lysophospholipase L2 (2-acylglycerophosphotidate, n-C18:1) (EC 3.1.1.5), encoded by Carnobacterium_maltaromaticum_S42_bc37__testmultiplegenomes.RAST.CDS.99.
- H2O + 1-octadec-11-enoyl-sn-glycerol 3-phosphate <=> 2 H+ + Glycerol-3-phosphate + octadecenoate in the cytosol_0. Lysophospholipase L1 (2-acylglycerophosphotidate, n-C18:1) (periplasm) (EC 3.1.1.5), encoded by Carnobacterium_maltaromaticum_S42_bc37__testmultiplegenomes.RAST.CDS.99.
- Glycerol-3-phosphate + CDP-1,2-dianteisopentadecanoylglycerol <=> CMP + Dianteisopentadecanoylphosphatidylglycerophosphate in the cytosol_0. anteisopentadecanoyl-CDPdiacylglycerol:sn-glycerol-3-phosphate 3-phosphatidyltransferase (EC 2.7.8.5), encoded by Carnobacterium_maltaromaticum_S42_bc37__testmultiplegenomes.RAST.CDS.2453.
- H2O + 1-hexadecanoyl-sn-glycerol 3-phosphate <=> 2 H+ + Glycerol-3-phosphate + Palmitate in the cytosol_0. Lysophospholipase L1 (2-acylglycerophosphotidate, n-C16:0) (periplasm) (EC 3.1.1.5), encoded by Carnobacterium_maltaromaticum_S42_bc37__testmultiplegenomes.RAST.CDS.99.
- Glycerol-3-phosphate + CDP-1,2-dihexadecanoylglycerol <=> CMP + Phosphatidylglycerophosphate dihexadecanoyl in the cytosol_0. Phosphatidylglycerol synthase (n-C16:0) (EC 2.7.8.5), encoded by Carnobacterium_maltaromaticum_S42_bc37__testmultiplegenomes.RAST.CDS.2453.
- Glycerol-3-phosphate + CDP-1,2-dioctadec-11-enoylglycerol <=> CMP + Phosphatidylglycerophosphate dioctadec-11-enoyl in the cytosol_0. Phosphatidylglycerol synthase (n-C18:1) (EC 2.7.8.5), encoded by Carnobacterium_maltaromaticum_S42_bc37__testmultiplegenomes.RAST.CDS.2453.
- H2O + 2-octadecanoyl-sn-glycerol 3-phosphate <=> 2 H+ + Glycerol-3-phosphate + ocdca in the cytosol_0. Lysophospholipase L2 (2-acylglycerophosphotidate, n-C18:0) (EC 3.1.1.5), encoded by Carnobacterium_maltaromaticum_S42_bc37__testmultiplegenomes.RAST.CDS.99.
- H2O + 1-octadecanoyl-sn-glycerol 3-phosphate <=> H+ + Glycerol-3-phosphate + ocdca in the cytosol_0. Lysophospholipase L1 (2-acylglycerophosphotidate, n-C18:0) (periplasm) (EC 3.1.1.5), encoded by Carnobacterium_maltaromaticum_S42_bc37__testmultiplegenomes.RAST.CDS.99.
- Glycerol-3-phosphate + CDP-1,2-diisohexadecanoylglycerol <=> CMP + Diisohexadecanoylphosphatidylglycerophosphate in the cytosol_0. isohexadecanoyl-CDPdiacylglycerol:sn-glycerol-3-phosphate 3-phosphatidyltransferase (EC 2.7.8.5), encoded by Carnobacterium_maltaromaticum_S42_bc37__testmultiplegenomes.RAST.CDS.2453.
- H2O + 2-hexadec-9-enoyl-sn-glycerol 3-phosphate <=> 2 H+ + Glycerol-3-phosphate + hexadecenoate in the cytosol_0. Lysophospholipase L2 (2-acylglycerophosphotidate, n-C16:1) (EC 3.1.1.5), encoded by Carnobacterium_maltaromaticum_S42_bc37__testmultiplegenomes.RAST.CDS.99.
- Glycerol-3-phosphate + CDP-1,2-dioctadecanoylglycerol <=> CMP + Phosphatidylglycerophosphate dioctadecanoyl in the cytosol_0. Phosphatidylglycerol synthase (n-C18:0) (EC 2.7.8.5), encoded by Carnobacterium_maltaromaticum_S42_bc37__testmultiplegenomes.RAST.CDS.2453.
- Phosphatidylglycerophosphate dioctadecanoyl + H2O => H+ + Phosphatidylglycerol dioctadecanoyl + Phosphate in the cytosol_0. phosphatidylglycerol phosphate phosphatase (n-C18:0) (EC 3.1.3.27), encoded by unknown gene.
- 2 Phosphatidylglycerol dioctadecanoyl => Stearoylcardiolipin (B. subtilis) + Glycerol in the cytosol_0. stearoyl-cardiolipin synthase, encoded by unknown gene.
- H2O + 2-hexadecanoyl-sn-glycerol 3-phosphate <=> 2 H+ + Glycerol-3-phosphate + Palmitate in the cytosol_0. Lysophospholipase L2 (2-acylglycerophosphotidate, n-C16:0) (EC 3.1.1.5), encoded by Carnobacterium_maltaromaticum_S42_bc37__testmultiplegenomes.RAST.CDS.99.
- Glycerol-3-phosphate + CDP-1,2-ditetradec-7-enoylglycerol <=> CMP + Phosphatidylglycerophosphate ditetradec-7-enoyl in the cytosol_0. Phosphatidylglycerol synthase (n-C14:1) (EC 2.7.8.5), encoded by Carnobacterium_maltaromaticum_S42_bc37__testmultiplegenomes.RAST.CDS.2453.
- H2O + 2-tetradecanoyl-sn-glycerol 3-phosphate <=> 2 H+ + Glycerol-3-phosphate + Myristic acid in the cytosol_0. Lysophospholipase L2 (2-acylglycerophosphotidate, n-C14:0) (EC 3.1.1.5), encoded by Carnobacterium_maltaromaticum_S42_bc37__testmultiplegenomes.RAST.CDS.99.
- H2O + Glycerophosphoserine <=> L-Serine + H+ + Glycerol-3-phosphate in the cytosol_0. Glycerophosphodiester phosphodiesterase (Glycerophosphoserine) (EC 3.1.4.46), encoded by Carnobacterium_maltaromaticum_S42_bc37__testmultiplegenomes.RAST.CDS.803 or Carnobacterium_maltaromaticum_S42_bc37__testmultiplegenomes.RAST.CDS.3561 or Carnobacterium_maltaromaticum_S42_bc37__testmultiplegenomes.RAST.CDS.2380 or Carnobacterium_maltaromaticum_S42_bc37__testmultiplegenomes.RAST.CDS.3562 or Carnobacterium_maltaromaticum_S42_bc37__testmultiplegenomes.RAST.CDS.2379 or Carnobacterium_maltaromaticum_S42_bc37__testmultiplegenomes.RAST.CDS.1982.
- L-Serine + Homocysteine <=> H2O + Cystathionine in the cytosol_0. L-Serine hydro-lyase (adding homocysteine) (EC 4.2.1.22), encoded by Carnobacterium_maltaromaticum_S42_bc37__testmultiplegenomes.RAST.CDS.81.
- H2O + Cystathionine => NH3 + Pyruvate + Homocysteine in the cytosol_0. Cystathionine L-homocysteine-lyase (deaminating) (EC 4.4.1.8), encoded by Carnobacterium_maltaromaticum_S42_bc37__testmultiplegenomes.RAST.CDS.1235.
- CDP-1,2-dioctadecanoylglycerol + L-Serine => phosphatidylserine dioctadecanoyl + CMP + 2 H+ in the cytosol_0. Phosphatidylserine syntase (n-C18:0) (EC 2.7.8.8), encoded by unknown gene.
- 2 H+ + phosphatidylserine dioctadecanoyl => phosphatidylethanolamine dioctadecanoyl + CO2 in the cytosol_0. Phosphatidylserine decarboxylase (n-C18:0) (EC 4.1.1.65), encoded by unknown gene.
- Glycerol-3-phosphate + CDP-1,2-dianteisoheptadecanoylglycerol <=> CMP + Dianteisoheptadecanoylphosphatidylglycerophosphate in the cytosol_0. anteisoheptadecanoyl-CDPdiacylglycerol:sn-glycerol-3-phosphate 3-phosphatidyltransferase (EC 2.7.8.5), encoded by Carnobacterium_maltaromaticum_S42_bc37__testmultiplegenomes.RAST.CDS.2453.
- Glycerol-3-phosphate + CDP-1,2-ditetradecanoylglycerol <=> CMP + Phosphatidylglycerophosphate ditetradecanoyl in the cytosol_0. Phosphatidylglycerol synthase (n-C14:0) (EC 2.7.8.5), encoded by Carnobacterium_maltaromaticum_S42_bc37__testmultiplegenomes.RAST.CDS.2453.
- Glycerol-3-phosphate + CDP-1,2-diisoheptadecanoylglycerol <=> CMP + Diisoheptadecanoylphosphatidylglycerophosphate in the cytosol_0. isoheptadecanoyl-CDPdiacylglycerol:sn-glycerol-3-phosphate 3-phosphatidyltransferase (EC 2.7.8.5), encoded by Carnobacterium_maltaromaticum_S42_bc37__testmultiplegenomes.RAST.CDS.2453.
- 2 H+ + Glycerol-3-phosphate + Palmitoyl-ACP => ACP + 1-hexadecanoyl-sn-glycerol 3-phosphate in the cytosol_0. glycerol-3-phosphate acyltransferase (C16:0) (EC 2.3.1.15), encoded by Carnobacterium_maltaromaticum_S42_bc37__testmultiplegenomes.RAST.CDS.2360 or Carnobacterium_maltaromaticum_S42_bc37__testmultiplegenomes.RAST.CDS.1745.
- H2O + 1-hexadec-9-enoyl-sn-glycerol 3-phosphate <=> 2 H+ + Glycerol-3-phosphate + hexadecenoate in the cytosol_0. Lysophospholipase L1 (2-acylglycerophosphotidate, n-C16:1) (periplasm) (EC 3.1.1.5), encoded by Carnobacterium_maltaromaticum_S42_bc37__testmultiplegenomes.RAST.CDS.99.
- Glycerol-3-phosphate + CDP-1,2-diisotetradecanoylglycerol <=> CMP + Diisotetradecanoylphosphatidylglycerophosphate in the cytosol_0. isotetradecanoyl-CDPdiacylglycerol:sn-glycerol-3-phosphate 3-phosphatidyltransferase (EC 2.7.8.5), encoded by Carnobacterium_maltaromaticum_S42_bc37__testmultiplegenomes.RAST.CDS.2453.
- H2O + 1-tetradecanoyl-sn-glycerol 3-phosphate <=> H+ + Glycerol-3-phosphate + Myristic acid in the cytosol_0. Lysophospholipase L1 (2-acylglycerophosphotidate, n-C14:0) (periplasm) (EC 3.1.1.5), encoded by Carnobacterium_maltaromaticum_S42_bc37__testmultiplegenomes.RAST.CDS.99.
- Glycerol-3-phosphate + CDP-1,2-didodecanoylglycerol <=> CMP + Phosphatidylglycerophosphate didodecanoyl in the cytosol_0. Phosphatidylglycerol synthase (n-C12:0) (EC 2.7.8.5), encoded by Carnobacterium_maltaromaticum_S42_bc37__testmultiplegenomes.RAST.CDS.2453.
- Glycerol-3-phosphate + CDP-1,2-dihexadec-9-enoylglycerol <=> CMP + Phosphatidylglycerophosphate dihexadec-9-enoyl in the cytosol_0. Phosphatidylglycerol synthase (n-C16:1) (EC 2.7.8.5), encoded by Carnobacterium_maltaromaticum_S42_bc37__testmultiplegenomes.RAST.CDS.2453.
- H2O + 2-Acyl-sn-glycero-3-phosphoethanolamine tetradecanoyl <=> H+ + Glycerophosphoethanolamine + Myristic acid in the cytosol_0. Lysophospholipase L2 (2-acylglycerophosphoethanolamine, n-C14:0) (EC 3.1.1.5), encoded by Carnobacterium_maltaromaticum_S42_bc37__testmultiplegenomes.RAST.CDS.99.
- H2O + 1-Acyl-sn-glycero-3-phosphoethanolamine hexadec-9-enoyl <=> H+ + Glycerophosphoethanolamine + hexadecenoate in the cytosol_0. Lysophospholipase L1 (2-acylglycerophosphoethanolamine, n-C16:1) (periplasm) (EC 3.1.1.5), encoded by Carnobacterium_maltaromaticum_S42_bc37__testmultiplegenomes.RAST.CDS.99.
- H2O + 2-Acyl-sn-glycero-3-phosphoethanolamine dodecanoyl <=> H+ + Glycerophosphoethanolamine + ddca in the cytosol_0. Lysophospholipase L2 (2-acylglycerophosphoethanolamine, n-C12:0) (EC 3.1.1.5), encoded by Carnobacterium_maltaromaticum_S42_bc37__testmultiplegenomes.RAST.CDS.99.
- H2O + 2-Acyl-sn-glycero-3-phosphoethanolamine (n-C16:0) <=> H+ + Palmitate + Glycerophosphoethanolamine in the cytosol_0. Lysophospholipase L2 (2-acylglycerophosphoethanolamine, n-C16:0) (EC 3.1.1.5), encoded by Carnobacterium_maltaromaticum_S42_bc37__testmultiplegenomes.RAST.CDS.99.
- H2O + 1-Acyl-sn-glycero-3-phosphoglycerol hexadecanoyl <=> H+ + Palmitate + Glycerophosphoglycerol in the cytosol_0. Lysophospholipase L1 (2-acylglycerophosphoglycerol, n-C16:0) (periplasm) (EC 3.1.1.5), encoded by Carnobacterium_maltaromaticum_S42_bc37__testmultiplegenomes.RAST.CDS.99.
- H2O + 2-Acyl-sn-glycero-3-phosphoglycerol hexadecanoyl <=> H+ + Palmitate + Glycerophosphoglycerol in the cytosol_0. Lysophospholipase L2 (2-acylglycerophosphoglycerol, n-C16:0) (EC 3.1.1.5), encoded by Carnobacterium_maltaromaticum_S42_bc37__testmultiplegenomes.RAST.CDS.99.
- H2O + 1-Acyl-sn-glycero-3-phosphoethanolamine hexadecanoyl <=> H+ + Palmitate + Glycerophosphoethanolamine in the cytosol_0. Lysophospholipase L1 (2-acylglycerophosphoethanolamine, n-C16:0) (periplasm) (EC 3.1.1.5), encoded by Carnobacterium_maltaromaticum_S42_bc37__testmultiplegenomes.RAST.CDS.99.
- H2O + 2-Acyl-sn-glycero-3-phosphoethanolamine octadec-11-enoyl <=> H+ + Glycerophosphoethanolamine + octadecenoate in the cytosol_0. Lysophospholipase L2 (2-acylglycerophosphoethanolamine, n-C18:1) (EC 3.1.1.5), encoded by Carnobacterium_maltaromaticum_S42_bc37__testmultiplegenomes.RAST.CDS.99.
- H2O + 2-Acyl-sn-glycero-3-phosphoethanolamine (n-C18:0) <=> H+ + Glycerophosphoethanolamine + ocdca in the cytosol_0. Lysophospholipase L2 (2-acylglycerophosphoethanolamine, n-C18:0) (EC 3.1.1.5), encoded by Carnobacterium_maltaromaticum_S42_bc37__testmultiplegenomes.RAST.CDS.99.
- H2O + 1-Acyl-sn-glycero-3-phosphoethanolamine tetradecanoyl <=> H+ + Glycerophosphoethanolamine + Myristic acid in the cytosol_0. Lysophospholipase L1 (2-acylglycerophosphoethanolamine, n-C14:0) (periplasm) (EC 3.1.1.5), encoded by Carnobacterium_maltaromaticum_S42_bc37__testmultiplegenomes.RAST.CDS.99.
- H2O + 1-Acyl-sn-glycero-3-phosphoethanolamine dodecanoyl <=> H+ + Glycerophosphoethanolamine + ddca in the cytosol_0. Lysophospholipase L1 (2-acylglycerophosphoethanolamine, n-C12:0) (periplasm) (EC 3.1.1.5), encoded by Carnobacterium_maltaromaticum_S42_bc37__testmultiplegenomes.RAST.CDS.99.
- H2O + 1-Acyl-sn-glycero-3-phosphoethanolamine tetradec-7-enoyl <=> H+ + Glycerophosphoethanolamine + tetradecenoate in the cytosol_0. Lysophospholipase L1 (2-acylglycerophosphoethanolamine, n-C14:1) (periplasm) (EC 3.1.1.5), encoded by Carnobacterium_maltaromaticum_S42_bc37__testmultiplegenomes.RAST.CDS.99.
- H2O + 2-Acyl-sn-glycero-3-phosphoethanolamine hexadec-9-enoyl <=> H+ + Glycerophosphoethanolamine + hexadecenoate in the cytosol_0. Lysophospholipase L2 (2-acylglycerophosphoethanolamine, n-C16:1) (EC 3.1.1.5), encoded by Carnobacterium_maltaromaticum_S42_bc37__testmultiplegenomes.RAST.CDS.99.
- H2O + 1-Acyl-sn-glycero-3-phosphoglycerol hexadec-9-enoyl <=> H+ + Glycerophosphoglycerol + hexadecenoate in the cytosol_0. Lysophospholipase L1 (2-acylglycerophosphoglycerol, n-C16:1) (periplasm) (EC 3.1.1.5), encoded by Carnobacterium_maltaromaticum_S42_bc37__testmultiplegenomes.RAST.CDS.99.
- H2O + Glycerophosphoglycerol => H+ + Glycerol-3-phosphate + Glycerol in the cytosol_0. Glycerophosphodiester phosphodiesterase (Glycerophosphoglycerol) (EC 3.1.4.46), encoded by Carnobacterium_maltaromaticum_S42_bc37__testmultiplegenomes.RAST.CDS.803 or Carnobacterium_maltaromaticum_S42_bc37__testmultiplegenomes.RAST.CDS.3561 or Carnobacterium_maltaromaticum_S42_bc37__testmultiplegenomes.RAST.CDS.2380 or Carnobacterium_maltaromaticum_S42_bc37__testmultiplegenomes.RAST.CDS.2379 or Carnobacterium_maltaromaticum_S42_bc37__testmultiplegenomes.RAST.CDS.3562 or Carnobacterium_maltaromaticum_S42_bc37__testmultiplegenomes.RAST.CDS.1982.
- H2O + 2-Acyl-sn-glycero-3-phosphoglycerol dodecanoyl <=> H+ + ddca + Glycerophosphoglycerol in the cytosol_0. Lysophospholipase L2 (2-acylglycerophosphoglycerol, n-C12:0) (EC 3.1.1.5), encoded by Carnobacterium_maltaromaticum_S42_bc37__testmultiplegenomes.RAST.CDS.99.
- H2O + 1-Acyl-sn-glycero-3-phosphoglycerol dodecanoyl <=> H+ + ddca + Glycerophosphoglycerol in the cytosol_0. Lysophospholipase L1 (2-acylglycerophosphoglycerol, n-C12:0) (periplasm) (EC 3.1.1.5), encoded by Carnobacterium_maltaromaticum_S42_bc37__testmultiplegenomes.RAST.CDS.99.
- H2O + 1-Acyl-sn-glycero-3-phosphoglycerol octadecanoyl <=> H+ + ocdca + Glycerophosphoglycerol in the cytosol_0. Lysophospholipase L1 (2-acylglycerophosphoglycerol, n-C18:0) (periplasm) (EC 3.1.1.5), encoded by Carnobacterium_maltaromaticum_S42_bc37__testmultiplegenomes.RAST.CDS.99.
- H2O + 2-Acyl-sn-glycero-3-phosphoglycerol octadecanoyl <=> H+ + ocdca + Glycerophosphoglycerol in the cytosol_0. Lysophospholipase L2 (2-acylglycerophosphoglycerol, n-C18:0) (EC 3.1.1.5), encoded by Carnobacterium_maltaromaticum_S42_bc37__testmultiplegenomes.RAST.CDS.99.
- H2O + 1-Acyl-sn-glycero-3-phosphoglycerol tetradec-7-enoyl <=> H+ + Glycerophosphoglycerol + tetradecenoate in the cytosol_0. Lysophospholipase L1 (2-acylglycerophosphoglycerol, n-C14:1) (periplasm) (EC 3.1.1.5), encoded by Carnobacterium_maltaromaticum_S42_bc37__testmultiplegenomes.RAST.CDS.99.
- H2O + 2-Acyl-sn-glycero-3-phosphoglycerol tetradecanoyl <=> H+ + Glycerophosphoglycerol + Myristic acid in the cytosol_0. Lysophospholipase L2 (2-acylglycerophosphoglycerol, n-C14:0) (EC 3.1.1.5), encoded by Carnobacterium_maltaromaticum_S42_bc37__testmultiplegenomes.RAST.CDS.99.
- H2O + 2-Acyl-sn-glycero-3-phosphoglycerol octadec-11-enoyl <=> H+ + Glycerophosphoglycerol + octadecenoate in the cytosol_0. Lysophospholipase L2 (2-acylglycerophosphoglycerol, n-C18:1) (EC 3.1.1.5), encoded by Carnobacterium_maltaromaticum_S42_bc37__testmultiplegenomes.RAST.CDS.99.
- H2O + 1-Acyl-sn-glycero-3-phosphoglycerol tetradecanoyl <=> H+ + Glycerophosphoglycerol + Myristic acid in the cytosol_0. Lysophospholipase L1 (2-acylglycerophosphoglycerol, n-C14:0) (periplasm) (EC 3.1.1.5), encoded by Carnobacterium_maltaromaticum_S42_bc37__testmultiplegenomes.RAST.CDS.99.
- H2O + 1-Acyl-sn-glycero-3-phosphoglycerol octadec-11-enoyl <=> H+ + Glycerophosphoglycerol + octadecenoate in the cytosol_0. Lysophospholipase L1 (2-acylglycerophosphoglycerol, n-C18:1) (periplasm) (EC 3.1.1.5), encoded by Carnobacterium_maltaromaticum_S42_bc37__testmultiplegenomes.RAST.CDS.99.
- H2O + 2-Acyl-sn-glycero-3-phosphoglycerol hexadec-9-enoyl <=> H+ + Glycerophosphoglycerol + hexadecenoate in the cytosol_0. Lysophospholipase L2 (2-acylglycerophosphoglycerol, n-C16:1) (EC 3.1.1.5), encoded by Carnobacterium_maltaromaticum_S42_bc37__testmultiplegenomes.RAST.CDS.99.
- ATP + CoA + hexadecenoate => PPi + AMP + Hexadecenoyl-CoA in the cytosol_0. fatty-acid--CoA ligase (hexadecenoate), peroxisomal, encoded by Carnobacterium_maltaromaticum_S42_bc37__testmultiplegenomes.RAST.CDS.202.
- ATP + CoA + octadecenoate => PPi + AMP + Octadecenoyl-CoA in the cytosol_0. fatty-acid--CoA ligase (octadecenoate), encoded by Carnobacterium_maltaromaticum_S42_bc37__testmultiplegenomes.RAST.CDS.202.
- => DNA replication in the cytosol_0. DNA replication, encoded by Carnobacterium_maltaromaticum_S42_bc37__testmultiplegenomes.RAST.CDS.2237 or (Carnobacterium_maltaromaticum_S42_bc37__testmultiplegenomes.RAST.CDS.1799 and Carnobacterium_maltaromaticum_S42_bc37__testmultiplegenomes.RAST.CDS.1815 and Carnobacterium_maltaromaticum_S42_bc37__testmultiplegenomes.RAST.CDS.7 and (Carnobacterium_maltaromaticum_S42_bc37__testmultiplegenomes.RAST.CDS.1723 or Carnobacterium_maltaromaticum_S42_bc37__testmultiplegenomes.RAST.CDS.1724) and Carnobacterium_maltaromaticum_S42_bc37__testmultiplegenomes.RAST.CDS.3846 and Carnobacterium_maltaromaticum_S42_bc37__testmultiplegenomes.RAST.CDS.6 and Carnobacterium_maltaromaticum_S42_bc37__testmultiplegenomes.RAST.CDS.2 and (Carnobacterium_maltaromaticum_S42_bc37__testmultiplegenomes.RAST.CDS.3864 or Carnobacterium_maltaromaticum_S42_bc37__testmultiplegenomes.RAST.CDS.3863) and Carnobacterium_maltaromaticum_S42_bc37__testmultiplegenomes.RAST.CDS.1350 and Carnobacterium_maltaromaticum_S42_bc37__testmultiplegenomes.RAST.CDS.1 and (Carnobacterium_maltaromaticum_S42_bc37__testmultiplegenomes.RAST.CDS.1747 or Carnobacterium_maltaromaticum_S42_bc37__testmultiplegenomes.RAST.CDS.1748) and Carnobacterium_maltaromaticum_S42_bc37__testmultiplegenomes.RAST.CDS.1800 and Carnobacterium_maltaromaticum_S42_bc37__testmultiplegenomes.RAST.CDS.1781 and Carnobacterium_maltaromaticum_S42_bc37__testmultiplegenomes.RAST.CDS.1643 and Carnobacterium_maltaromaticum_S42_bc37__testmultiplegenomes.RAST.CDS.1892 and (Carnobacterium_maltaromaticum_S42_bc37__testmultiplegenomes.RAST.CDS.961 or Carnobacterium_maltaromaticum_S42_bc37__testmultiplegenomes.RAST.CDS.9 or Carnobacterium_maltaromaticum_S42_bc37__testmultiplegenomes.RAST.CDS.3007)) or Carnobacterium_maltaromaticum_S42_bc37__testmultiplegenomes.RAST.CDS.2056.
- H2O + gly-asp-L <=> Glycine + L-Aspartate in the cytosol_0. aminopeptidase (EC 3.4.13.18), encoded by (Carnobacterium_maltaromaticum_S42_bc37__testmultiplegenomes.RAST.CDS.2893 or Carnobacterium_maltaromaticum_S42_bc37__testmultiplegenomes.RAST.CDS.931) or Carnobacterium_maltaromaticum_S42_bc37__testmultiplegenomes.RAST.CDS.2503.
- H2O + Gly-Phe <=> Glycine + L-Phenylalanine in the cytosol_0. Gly-Phe aminopeptidase (EC 3.4.11.2), encoded by (Carnobacterium_maltaromaticum_S42_bc37__testmultiplegenomes.RAST.CDS.2893 or Carnobacterium_maltaromaticum_S42_bc37__testmultiplegenomes.RAST.CDS.931) or Carnobacterium_maltaromaticum_S42_bc37__testmultiplegenomes.RAST.CDS.2503.
- H2O + L-alanylglycine <=> Glycine + L-Alanine in the cytosol_0. aminopeptidase (EC 3.4.13.18), encoded by (Carnobacterium_maltaromaticum_S42_bc37__testmultiplegenomes.RAST.CDS.931 or Carnobacterium_maltaromaticum_S42_bc37__testmultiplegenomes.RAST.CDS.2893) or Carnobacterium_maltaromaticum_S42_bc37__testmultiplegenomes.RAST.CDS.2503.
- H2O + Gly-Tyr <=> Glycine + L-Tyrosine in the cytosol_0. Gly-Try aminopeptidase (EC 3.4.11.2), encoded by (Carnobacterium_maltaromaticum_S42_bc37__testmultiplegenomes.RAST.CDS.931 or Carnobacterium_maltaromaticum_S42_bc37__testmultiplegenomes.RAST.CDS.2893) or Carnobacterium_maltaromaticum_S42_bc37__testmultiplegenomes.RAST.CDS.2503.
- H2O + Gly-Gln <=> Glycine + L-Glutamine in the cytosol_0. aminopeptidase (EC 3.4.13.18), encoded by (Carnobacterium_maltaromaticum_S42_bc37__testmultiplegenomes.RAST.CDS.931 or Carnobacterium_maltaromaticum_S42_bc37__testmultiplegenomes.RAST.CDS.2893) or Carnobacterium_maltaromaticum_S42_bc37__testmultiplegenomes.RAST.CDS.2503.
- H2O + Gly-Cys <=> Glycine + L-Cysteine in the cytosol_0. Gly-Cys aminopeptidase (EC 3.4.11.2), encoded by (Carnobacterium_maltaromaticum_S42_bc37__testmultiplegenomes.RAST.CDS.931 or Carnobacterium_maltaromaticum_S42_bc37__testmultiplegenomes.RAST.CDS.2893) or Carnobacterium_maltaromaticum_S42_bc37__testmultiplegenomes.RAST.CDS.2503.
- H2O + gly-glu-L <=> L-Glutamate + Glycine in the cytosol_0. methionyl aminopeptidase, encoded by (Carnobacterium_maltaromaticum_S42_bc37__testmultiplegenomes.RAST.CDS.931 or Carnobacterium_maltaromaticum_S42_bc37__testmultiplegenomes.RAST.CDS.2893) or Carnobacterium_maltaromaticum_S42_bc37__testmultiplegenomes.RAST.CDS.2503.
- ATP + L-Glutamate + 10-Formyltetrahydrofolate => ADP + Phosphate + H+ + 10-Formyl-THF-L-glutamate in the cytosol_0. 10-Formyltetrahydrofolate:L-glutamate ligase (ADP-forming) (EC 6.3.2.12, 6.3.2.17), encoded by (Carnobacterium_maltaromaticum_S42_bc37__testmultiplegenomes.RAST.CDS.1507 or Carnobacterium_maltaromaticum_S42_bc37__testmultiplegenomes.RAST.CDS.1506 or Carnobacterium_maltaromaticum_S42_bc37__testmultiplegenomes.RAST.CDS.1505) and (Carnobacterium_maltaromaticum_S42_bc37__testmultiplegenomes.RAST.CDS.1507 or Carnobacterium_maltaromaticum_S42_bc37__testmultiplegenomes.RAST.CDS.1506 or Carnobacterium_maltaromaticum_S42_bc37__testmultiplegenomes.RAST.CDS.1505).